Biosynthesis of secondary metabolites - Acinetobacter chinensis (part 1 of 2)
KEGG pathway achi01110
Organism: Acinetobacter chinensis (Prokaryotes > Bacteria > other Gammaproteobacteria > Acinetobacter)
Genes are placed on KEGG's reference pathway by orthology. The organism may not use every step.
Class: Pathway map

[Valine/isoleucine biosynthesis, pyruvate => valine / 2-oxobutanoate => isoleucine (module M00019, complete in this genome)]
Step 1: Pyruvate <=> (S)-2-Acetolactate. (S)-2-Acetolactate + CO2 <=> 2 Pyruvate (R00226, EC 2.2.1.6). Catalysed by acetolactate synthase I/II/III large subunit: CDG60_15210; acetolactate synthase I/III small subunit: CDG60_15205.
Step 2: (S)-2-Acetolactate <=> 3-Hydroxy-3-methyl-2-oxobutanoic acid (R05071, EC 1.1.1.86). Catalysed by ketol-acid reductoisomerase: CDG60_15200.
Step 3: 3-Hydroxy-3-methyl-2-oxobutanoic acid <=> (R)-2,3-Dihydroxy-3-methylbutanoate. (R)-2,3-Dihydroxy-3-methylbutanoate + NADP+ <=> 3-Hydroxy-3-methyl-2-oxobutanoic acid + NADPH + H+ (R04440, EC 1.1.1.86). Catalysed by ketol-acid reductoisomerase: CDG60_15200.
- Alternative to steps 2-3: (S)-2-Acetolactate => (R)-2,3-Dihydroxy-3-methylbutanoate. (R)-2,3-Dihydroxy-3-methylbutanoate + NADP+ <=> (S)-2-Acetolactate + NADPH + H+ (R04439, EC 1.1.1.86). Catalysed by ketol-acid reductoisomerase: CDG60_15200.
Step 4: (R)-2,3-Dihydroxy-3-methylbutanoate <=> 3-Methyl-2-oxobutanoic acid. (R)-2,3-Dihydroxy-3-methylbutanoate <=> 3-Methyl-2-oxobutanoic acid + H2O (R04441, EC 4.2.1.9). Catalysed by dihydroxy-acid dehydratase: CDG60_17830.
Step 5: 3-Methyl-2-oxobutanoic acid <=> L-Valine. L-Valine + 2-Oxoglutarate <=> 3-Methyl-2-oxobutanoic acid + L-Glutamate (R01214, EC 2.6.1.42). Catalysed by branched-chain amino acid aminotransferase: CDG60_03760.
Step 6: New starting compound: 2-Oxobutanoate <=> (S)-2-Aceto-2-hydroxybutanoate. Pyruvate + 2-Oxobutanoate <=> (S)-2-Aceto-2-hydroxybutanoate + CO2 (R08648, EC 2.2.1.6). Catalysed by acetolactate synthase I/II/III large subunit: CDG60_15210; acetolactate synthase I/III small subunit: CDG60_15205.
Step 7: (S)-2-Aceto-2-hydroxybutanoate <=> (R)-3-Hydroxy-3-methyl-2-oxopentanoate (R05069, EC 1.1.1.86). Catalysed by ketol-acid reductoisomerase: CDG60_15200.
Step 8: (R)-3-Hydroxy-3-methyl-2-oxopentanoate <=> (R)-2,3-Dihydroxy-3-methylpentanoate. (R)-2,3-Dihydroxy-3-methylpentanoate + NADP+ <=> (R)-3-Hydroxy-3-methyl-2-oxopentanoate + NADPH + H+ (R05068, EC 1.1.1.86). Catalysed by ketol-acid reductoisomerase: CDG60_15200.
Step 9: (R)-2,3-Dihydroxy-3-methylpentanoate <=> (S)-3-Methyl-2-oxopentanoic acid. (R)-2,3-Dihydroxy-3-methylpentanoate <=> (S)-3-Methyl-2-oxopentanoic acid + H2O (R05070, EC 4.2.1.9). Catalysed by dihydroxy-acid dehydratase: CDG60_17830.
Step 10: (S)-3-Methyl-2-oxopentanoic acid <=> L-Isoleucine. L-Isoleucine + 2-Oxoglutarate <=> (S)-3-Methyl-2-oxopentanoic acid + L-Glutamate (R02199, EC 2.6.1.42). Catalysed by branched-chain amino acid aminotransferase: CDG60_03760.

[Histidine biosynthesis, PRPP => histidine (module M00026, complete in this genome)]
Step 1: 5-Phospho-alpha-D-ribose 1-diphosphate <=> 1-(5-Phospho-D-ribosyl)-ATP. 1-(5-Phospho-D-ribosyl)-ATP + Diphosphate <=> ATP + 5-Phospho-alpha-D-ribose 1-diphosphate (R01071, EC 2.4.2.17). Catalysed by ATP phosphoribosyltransferase: CDG60_14805; ATP phosphoribosyltransferase regulatory subunit: CDG60_10985.
Step 2: 1-(5-Phospho-D-ribosyl)-ATP <=> Phosphoribosyl-AMP. 1-(5-Phospho-D-ribosyl)-ATP + H2O <=> Phosphoribosyl-AMP + Diphosphate (R04035, EC 3.6.1.31). Catalysed by phosphoribosyl-AMP cyclohydrolase / phosphoribosyl-ATP pyrophosphohydrolase: CDG60_02595.
Step 3: Phosphoribosyl-AMP <=> 5-(5-Phospho-D-ribosylaminoformimino)-1-(5-phosphoribosyl)-imidazole-4-carboxamide. Phosphoribosyl-AMP + H2O <=> 5-(5-Phospho-D-ribosylaminoformimino)-1-(5-phosphoribosyl)-imidazole-4-carboxamide (R04037, EC 3.5.4.19). Catalysed by phosphoribosyl-AMP cyclohydrolase: CDG60_01220; phosphoribosyl-AMP cyclohydrolase / phosphoribosyl-ATP pyrophosphohydrolase: CDG60_02595.
Step 4: 5-(5-Phospho-D-ribosylaminoformimino)-1-(5-phosphoribosyl)-imidazole-4-carboxamide <=> N-(5'-Phospho-D-1'-ribulosylformimino)-5-amino-1-(5''-phospho-D-ribosyl)-4-imidazolecarboxamide (R04640, EC 5.3.1.16). Catalysed by phosphoribosylformimino-5-aminoimidazole carboxamide ribotide isomerase: hisA (CDG60_16990).
Step 5: N-(5'-Phospho-D-1'-ribulosylformimino)-5-amino-1-(5''-phospho-D-ribosyl)-4-imidazolecarboxamide <=> D-erythro-1-(Imidazol-4-yl)glycerol 3-phosphate. N-(5'-Phospho-D-1'-ribulosylformimino)-5-amino-1-(5''-phospho-D-ribosyl)-4-imidazolecarboxamide + L-Glutamine <=> D-erythro-1-(Imidazol-4-yl)glycerol 3-phosphate + 1-(5'-Phosphoribosyl)-5-amino-4-imidazolecarboxamide + L-Glutamate (R04558, EC 4.3.2.10). Catalysed by imidazole glycerol-phosphate synthase subunit HisF: hisF (CDG60_17010); imidazole glycerol-phosphate synthase subunit HisH: hisH (CDG60_16975).
Step 6: D-erythro-1-(Imidazol-4-yl)glycerol 3-phosphate <=> 3-(Imidazol-4-yl)-2-oxopropyl phosphate. D-erythro-1-(Imidazol-4-yl)glycerol 3-phosphate <=> 3-(Imidazol-4-yl)-2-oxopropyl phosphate + H2O (R03457, EC 4.2.1.19). Catalysed by imidazoleglycerol-phosphate dehydratase: hisB (CDG60_16970).
Step 7: 3-(Imidazol-4-yl)-2-oxopropyl phosphate <=> L-Histidinol phosphate. L-Histidinol phosphate + 2-Oxoglutarate <=> 3-(Imidazol-4-yl)-2-oxopropyl phosphate + L-Glutamate (R03243, EC 2.6.1.9). Catalysed by histidinol-phosphate aminotransferase: CDG60_14790.
Step 8: L-Histidinol phosphate <=> L-Histidinol. L-Histidinol phosphate + H2O <=> L-Histidinol + Orthophosphate (R03013, EC 3.1.3.15). Catalysed by histidinol-phosphatase: CDG60_03115.
Step 9: L-Histidinol <=> L-Histidinal. L-Histidinol + NAD+ <=> L-Histidinal + NADH + H+ (R03012, EC 1.1.1.23). Catalysed by histidinol dehydrogenase: hisD (CDG60_14795).
Step 10: L-Histidinal <=> L-Histidine. L-Histidinal + H2O + NAD+ <=> L-Histidine + NADH + H+ (R01163, EC 1.1.1.23). Catalysed by histidinol dehydrogenase: hisD.

[Heme biosynthesis, plants and bacteria, glutamate => heme (module M00121, complete in this genome)]
Step 1: L-Glutamate <=> L-Glutamyl-tRNA(Glu). tRNA(Glu) + L-Glutamate + ATP <=> L-Glutamyl-tRNA(Glu) + Diphosphate + AMP (R05578, EC 6.1.1.17). Catalysed by glutamyl-tRNA synthetase: CDG60_16835.
Step 2: L-Glutamyl-tRNA(Glu) <=> (S)-4-Amino-5-oxopentanoate. L-Glutamyl-tRNA(Glu) + NADPH + H+ <=> (S)-4-Amino-5-oxopentanoate + tRNA(Glu) + NADP+ (R04109, EC 1.2.1.70). Catalysed by glutamyl-tRNA reductase: CDG60_05455.
Step 3: (S)-4-Amino-5-oxopentanoate <=> 5-Aminolevulinate. 5-Aminolevulinate <=> (S)-4-Amino-5-oxopentanoate (R02272, EC 5.4.3.8). Catalysed by glutamate-1-semialdehyde 2,1-aminomutase: hemL (CDG60_11670).
Step 4: 5-Aminolevulinate <=> Porphobilinogen. 2 5-Aminolevulinate <=> Porphobilinogen + 2 H2O (R00036, EC 4.2.1.24). Catalysed by porphobilinogen synthase: CDG60_14610.
Step 5: Porphobilinogen <=> Hydroxymethylbilane. 4 Porphobilinogen + H2O <=> Hydroxymethylbilane + 4 Ammonia (R00084, EC 2.5.1.61). Catalysed by hydroxymethylbilane synthase: CDG60_02140.
Step 6: Hydroxymethylbilane <=> Uroporphyrinogen III. Hydroxymethylbilane <=> Uroporphyrinogen III + H2O (R03165, EC 4.2.1.75). Catalysed by uroporphyrinogen-III synthase: CDG60_02145.
Step 7: Uroporphyrinogen III <=> Coproporphyrinogen III. Uroporphyrinogen III <=> Coproporphyrinogen III + 4 CO2 (R03197, EC 4.1.1.37). Catalysed by uroporphyrinogen decarboxylase: CDG60_13055.
Step 8: Coproporphyrinogen III <=> Protoporphyrinogen IX. Coproporphyrinogen III + Oxygen <=> Protoporphyrinogen IX + 2 CO2 + 2 H2O (R03220, EC 1.3.3.3). Catalysed by coproporphyrinogen III oxidase: CDG60_16170. Alternatively: Coproporphyrinogen III + 2 S-Adenosyl-L-methionine <=> Protoporphyrinogen IX + 2 CO2 + 2 L-Methionine + 2 5'-Deoxyadenosine (R06895, EC 1.3.98.3). Catalysed by oxygen-independent coproporphyrinogen III oxidase: hemN (CDG60_16160).
Step 9: Protoporphyrinogen IX => Protoporphyrin. Protoporphyrinogen IX + 3 Acceptor <=> Protoporphyrin + 3 Reduced acceptor (R12605, EC 1.3.99.-). Catalysed by protoporphyrinogen IX oxidase: hemJ (CDG60_04520).
Step 10: Protoporphyrin <=> Heme. Protoporphyrin + Fe2+ <=> Heme + 2 H+ (R00310, EC 4.98.1.1). Catalysed by protoporphyrin/coproporphyrin ferrochelatase: CDG60_02790.

[Riboflavin biosynthesis, plants and bacteria, GTP => riboflavin/FMN/FAD (module M00125, complete in this genome)]
Step 1: GTP <=> 2,5-Diamino-6-(5-phospho-D-ribosylamino)pyrimidin-4(3H)-one. GTP + 4 H2O <=> Formate + 2,5-Diamino-6-(5-phospho-D-ribosylamino)pyrimidin-4(3H)-one + 2 Orthophosphate (R00425, EC 3.5.4.25). Catalysed by GTP cyclohydrolase II: ribA (CDG60_16155); 3,4-dihydroxy 2-butanone 4-phosphate synthase / GTP cyclohydrolase II: ribB (CDG60_01365).
Step 2: 2,5-Diamino-6-(5-phospho-D-ribosylamino)pyrimidin-4(3H)-one <=> 5-Amino-6-(5'-phosphoribosylamino)uracil. 2,5-Diamino-6-(5-phospho-D-ribosylamino)pyrimidin-4(3H)-one + H2O <=> 5-Amino-6-(5'-phosphoribosylamino)uracil + Ammonia (R03459, EC 3.5.4.26). Catalysed by diaminohydroxyphosphoribosylaminopyrimidine deaminase / 5-amino-6-(5-phosphoribosylamino)uracil reductase: ribD (CDG60_01950).
Step 3: 5-Amino-6-(5'-phosphoribosylamino)uracil <=> 5-Amino-6-(5'-phospho-D-ribitylamino)uracil. 5-Amino-6-(5'-phospho-D-ribitylamino)uracil + NADP+ <=> 5-Amino-6-(5'-phosphoribosylamino)uracil + NADPH + H+ (R03458, EC 1.1.1.193). Catalysed by diaminohydroxyphosphoribosylaminopyrimidine deaminase / 5-amino-6-(5-phosphoribosylamino)uracil reductase: ribD.
Step 4: 5-Amino-6-(5'-phospho-D-ribitylamino)uracil <=> 5-Amino-6-(1-D-ribitylamino)uracil. Reaction R07280. No gene is listed for this step.
Step 5: New starting compound: D-Ribulose 5-phosphate <=> L-3,4-Dihydroxybutan-2-one 4-phosphate. D-Ribulose 5-phosphate <=> L-3,4-Dihydroxybutan-2-one 4-phosphate + Formate (R07281, EC 4.1.99.12). Catalysed by 3,4-dihydroxy 2-butanone 4-phosphate synthase: ribB (CDG60_05385); 3,4-dihydroxy 2-butanone 4-phosphate synthase / GTP cyclohydrolase II: ribB.
Step 6: 5-Amino-6-(1-D-ribitylamino)uracil + L-3,4-Dihydroxybutan-2-one 4-phosphate <=> 6,7-Dimethyl-8-(D-ribityl)lumazine. 5-Amino-6-(1-D-ribitylamino)uracil + L-3,4-Dihydroxybutan-2-one 4-phosphate <=> 6,7-Dimethyl-8-(D-ribityl)lumazine + 2 H2O + Orthophosphate (R04457, EC 2.5.1.78). Catalysed by 6,7-dimethyl-8-ribityllumazine synthase: CDG60_01360.
Step 7: 6,7-Dimethyl-8-(D-ribityl)lumazine <=> Riboflavin. 2 6,7-Dimethyl-8-(D-ribityl)lumazine <=> Riboflavin + 5-Amino-6-(1-D-ribitylamino)uracil (R00066, EC 2.5.1.9). Catalysed by riboflavin synthase: CDG60_01960, CDG60_07845.
Step 8: Riboflavin <=> FMN. ATP + Riboflavin <=> ADP + FMN (R00549, EC 2.7.1.26). Catalysed by riboflavin kinase / FMN adenylyltransferase: ribF (CDG60_00915).
Step 9: FMN <=> FAD. ATP + FMN <=> Diphosphate + FAD (R00161, EC 2.7.7.2). Catalysed by riboflavin kinase / FMN adenylyltransferase: ribF.

[Siroheme biosynthesis, glutamyl-tRNA => siroheme (module M00846, complete in this genome)]
Step 1: L-Glutamyl-tRNA(Glu) <=> (S)-4-Amino-5-oxopentanoate. Reaction R04109 (CDG60_05455), as in step 2 of module M00121.
Step 2: (S)-4-Amino-5-oxopentanoate <=> 5-Aminolevulinate. Reaction R02272 (hemL), as in step 3 of module M00121.
Step 3: 5-Aminolevulinate <=> Porphobilinogen. Reaction R00036 (CDG60_14610), as in step 4 of module M00121.
Step 4: Porphobilinogen <=> Hydroxymethylbilane. Reaction R00084 (CDG60_02140), as in step 5 of module M00121.
Step 5: Hydroxymethylbilane <=> Uroporphyrinogen III. Reaction R03165 (CDG60_02145), as in step 6 of module M00121.
Step 6: Uroporphyrinogen III <=> Precorrin 2. 2 S-Adenosyl-L-methionine + Uroporphyrinogen III <=> 2 S-Adenosyl-L-homocysteine + Precorrin 2 (R03194, EC 2.1.1.107). Catalysed by uroporphyrin-III C-methyltransferase / precorrin-2 dehydrogenase / sirohydrochlorin ferrochelatase: cobA (CDG60_05300).
Step 7: Precorrin 2 <=> Sirohydrochlorin. Precorrin 2 + NAD+ <=> Sirohydrochlorin + NADH + H+ (R03947, EC 1.3.1.76). Catalysed by uroporphyrin-III C-methyltransferase / precorrin-2 dehydrogenase / sirohydrochlorin ferrochelatase: cobA.
Step 8: Sirohydrochlorin <=> Siroheme. Siroheme + 2 H+ <=> Fe2+ + Sirohydrochlorin (R02864, EC 4.99.1.4). Catalysed by uroporphyrin-III C-methyltransferase / precorrin-2 dehydrogenase / sirohydrochlorin ferrochelatase: cobA.

[Shikimate pathway, phosphoenolpyruvate + erythrose-4P => chorismate (module M00022, complete in this genome)]
Step 1: Phosphoenolpyruvate + D-Erythrose 4-phosphate <=> 2-Dehydro-3-deoxy-D-arabino-heptonate 7-phosphate. Phosphoenolpyruvate + D-Erythrose 4-phosphate + H2O <=> 2-Dehydro-3-deoxy-D-arabino-heptonate 7-phosphate + Orthophosphate (R01826, EC 2.5.1.54). Catalysed by 3-deoxy-7-phosphoheptulonate synthase: CDG60_08175, CDG60_09330.
Step 2: 2-Dehydro-3-deoxy-D-arabino-heptonate 7-phosphate <=> 3-Dehydroquinate. 2-Dehydro-3-deoxy-D-arabino-heptonate 7-phosphate <=> 3-Dehydroquinate + Orthophosphate (R03083, EC 4.2.3.4). Catalysed by 3-dehydroquinate synthase: CDG60_16735.
Step 3: 3-Dehydroquinate <=> 3-Dehydroshikimate. 3-Dehydroquinate <=> 3-Dehydroshikimate + H2O (R03084, EC 4.2.1.10). Catalysed by 3-dehydroquinate dehydratase II: aroQ (CDG60_08890).
Step 4: 3-Dehydroshikimate <=> Shikimate. Shikimate + NADP+ <=> 3-Dehydroshikimate + NADPH + H+ (R02413, EC 1.1.1.25). Catalysed by shikimate dehydrogenase: CDG60_16180.
Step 5: Shikimate <=> Shikimate 3-phosphate. ATP + Shikimate <=> ADP + Shikimate 3-phosphate (R02412, EC 2.7.1.71). Catalysed by shikimate kinase: aroK (CDG60_16740).
Step 6: Shikimate 3-phosphate <=> 5-O-(1-Carboxyvinyl)-3-phosphoshikimate. Phosphoenolpyruvate + Shikimate 3-phosphate <=> Orthophosphate + 5-O-(1-Carboxyvinyl)-3-phosphoshikimate (R03460, EC 2.5.1.19). Catalysed by cyclohexadieny/prephenate dehydrogenase / 3-phosphoshikimate 1-carboxyvinyltransferase: CDG60_11905.
Step 7: 5-O-(1-Carboxyvinyl)-3-phosphoshikimate <=> Chorismate. 5-O-(1-Carboxyvinyl)-3-phosphoshikimate <=> Chorismate + Orthophosphate (R01714, EC 4.2.3.5). Catalysed by chorismate synthase: CDG60_08250.

[Tryptophan biosynthesis, chorismate => tryptophan (module M00023, complete in this genome)]
Step 1: Chorismate <=> Anthranilate. Chorismate + Ammonia <=> Anthranilate + Pyruvate + H2O (R00985, EC 4.1.3.27). Catalysed by anthranilate synthase component I: trpE (CDG60_02195); anthranilate synthase component II: CDG60_12975. Alternatively: Chorismate + L-Glutamine <=> Anthranilate + Pyruvate + L-Glutamate (R00986, EC 4.1.3.27). Catalysed by anthranilate synthase component I: trpE; anthranilate synthase component II: CDG60_12975.
Step 2: Anthranilate <=> N-(5-Phospho-D-ribosyl)anthranilate. N-(5-Phospho-D-ribosyl)anthranilate + Diphosphate <=> Anthranilate + 5-Phospho-alpha-D-ribose 1-diphosphate (R01073, EC 2.4.2.18). Catalysed by anthranilate phosphoribosyltransferase: trpD (CDG60_12980).
Step 3: N-(5-Phospho-D-ribosyl)anthranilate <=> 1-(2-Carboxyphenylamino)-1-deoxy-D-ribulose 5-phosphate (R03509, EC 5.3.1.24). Catalysed by phosphoribosylanthranilate isomerase: CDG60_00325, CDG60_03985.
Step 4: 1-(2-Carboxyphenylamino)-1-deoxy-D-ribulose 5-phosphate <=> Indoleglycerol phosphate. 1-(2-Carboxyphenylamino)-1-deoxy-D-ribulose 5-phosphate <=> Indoleglycerol phosphate + CO2 + H2O (R03508, EC 4.1.1.48). Catalysed by indole-3-glycerol phosphate synthase: trpC (CDG60_12985).
Step 5: Indoleglycerol phosphate <=> L-Tryptophan. L-Serine + Indoleglycerol phosphate <=> L-Tryptophan + D-Glyceraldehyde 3-phosphate + H2O (R02722, EC 4.2.1.20). Catalysed by tryptophan synthase alpha chain: CDG60_04025; tryptophan synthase beta chain: trpB (CDG60_03990), trpB (CDG60_09955).

[Glyoxylate cycle (module M00012, complete in this genome)]
Step 1: Acetyl-CoA + Oxaloacetate <=> Citrate. Citrate + CoA <=> Acetyl-CoA + H2O + Oxaloacetate (R00351, EC 2.3.3.1, 2.3.3.5). Catalysed by citrate synthase: gltA (CDG60_05575); 2-methylcitrate synthase: CDG60_08490.
Step 2: Citrate <=> cis-Aconitate. Citrate <=> cis-Aconitate + H2O (R01325, EC 4.2.1.3). Catalysed by aconitate hydratase 2 / 2-methylisocitrate dehydratase: CDG60_07570.
Step 3: cis-Aconitate <=> Isocitrate. Isocitrate <=> cis-Aconitate + H2O (R01900, EC 4.2.1.3). Catalysed by aconitate hydratase 2 / 2-methylisocitrate dehydratase: CDG60_07570.
Step 4: Isocitrate <=> Glyoxylate. Isocitrate <=> Succinate + Glyoxylate (R00479, EC 4.1.3.1). Catalysed by isocitrate/methylisocitrate lyase: CDG60_12785.
Step 5: Acetyl-CoA + Glyoxylate <=> (S)-Malate. (S)-Malate + CoA <=> Acetyl-CoA + H2O + Glyoxylate (R00472, EC 2.3.3.9). Catalysed by malate synthase: CDG60_08305.
Step 6: (S)-Malate <=> Oxaloacetate. (S)-Malate + NAD+ <=> Oxaloacetate + NADH + H+ (R00342, EC 1.1.1.37). Catalysed by malate dehydrogenase: CDG60_15480.

[Threonine biosynthesis, aspartate => homoserine => threonine (module M00018, complete in this genome)]
Step 1: L-Aspartate <=> 4-Phospho-L-aspartate. ATP + L-Aspartate <=> ADP + 4-Phospho-L-aspartate (R00480, EC 2.7.2.4). Catalysed by aspartate kinase: CDG60_11050.
Step 2: 4-Phospho-L-aspartate <=> L-Aspartate 4-semialdehyde. L-Aspartate 4-semialdehyde + Orthophosphate + NADP+ <=> 4-Phospho-L-aspartate + NADPH + H+ (R02291, EC 1.2.1.11). Catalysed by aspartate-semialdehyde dehydrogenase: asd (CDG60_03200).
Step 3: L-Aspartate 4-semialdehyde <=> L-Homoserine. L-Homoserine + NAD+ <=> L-Aspartate 4-semialdehyde + NADH + H+ (R01773, EC 1.1.1.3). Catalysed by homoserine dehydrogenase: CDG60_02035. Alternatively: L-Homoserine + NADP+ <=> L-Aspartate 4-semialdehyde + NADPH + H+ (R01775, EC 1.1.1.3). Catalysed by homoserine dehydrogenase: CDG60_02035.
Step 4: L-Homoserine <=> O-Phospho-L-homoserine. ATP + L-Homoserine <=> ADP + O-Phospho-L-homoserine (R01771, EC 2.7.1.39). Catalysed by phosphoserine / homoserine phosphotransferase: thrH (CDG60_13990); homoserine kinase type II: CDG60_17005.
Step 5: O-Phospho-L-homoserine <=> L-Threonine. O-Phospho-L-homoserine + H2O <=> L-Threonine + Orthophosphate (R01466, EC 4.2.3.1). Catalysed by threonine synthase: CDG60_02030.

[Leucine biosynthesis, 2-oxoisovalerate => 2-oxoisocaproate (module M00432, complete in this genome)]
Step 1: 3-Methyl-2-oxobutanoic acid + Acetyl-CoA <=> alpha-Isopropylmalate. alpha-Isopropylmalate + CoA <=> Acetyl-CoA + 3-Methyl-2-oxobutanoic acid + H2O (R01213, EC 2.3.3.13). Catalysed by 2-isopropylmalate synthase: leuA (CDG60_15620), leuA (CDG60_15810).
Step 2: alpha-Isopropylmalate <=> (2R,3S)-3-Isopropylmalate. alpha-Isopropylmalate <=> 2-Isopropylmaleate + H2O (R03968, EC 4.2.1.33). Catalysed by 3-isopropylmalate/(R)-2-methylmalate dehydratase large subunit: leuC (CDG60_03145); 3-isopropylmalate/(R)-2-methylmalate dehydratase small subunit: leuD (CDG60_03150). Then: (2R,3S)-3-Isopropylmalate <=> 2-Isopropylmaleate + H2O (R04001, EC 4.2.1.33). Catalysed by 3-isopropylmalate/(R)-2-methylmalate dehydratase large subunit: leuC; 3-isopropylmalate/(R)-2-methylmalate dehydratase small subunit: leuD.
Step 3: (2R,3S)-3-Isopropylmalate => 4-Methyl-2-oxopentanoate. (2R,3S)-3-Isopropylmalate + NAD+ <=> (2S)-2-Isopropyl-3-oxosuccinate + NADH + H+ (R04426, EC 1.1.1.85). Catalysed by 3-isopropylmalate dehydrogenase: leuB (CDG60_03160). Then: 4-Methyl-2-oxopentanoate + CO2 <=> (2S)-2-Isopropyl-3-oxosuccinate (R01652). Non-enzymatic.

[Phenylalanine biosynthesis, chorismate => phenylpyruvate => phenylalanine (module M00024, complete in this genome)]
Step 1: Chorismate <=> Prephenate (R01715, EC 5.4.99.5). Catalysed by chorismate mutase / prephenate dehydratase: CDG60_11910.
Step 2: Prephenate <=> Phenylpyruvate. Prephenate <=> Phenylpyruvate + H2O + CO2 (R01373, EC 4.2.1.51). Catalysed by chorismate mutase / prephenate dehydratase: CDG60_11910.
Step 3: Phenylpyruvate <=> L-Phenylalanine. L-Phenylalanine + 2-Oxoglutarate <=> Phenylpyruvate + L-Glutamate (R00694, EC 2.6.1.1, 2.6.1.57, 2.6.1.9). Catalysed by aspartate aminotransferase: CDG60_07000; histidinol-phosphate aminotransferase: CDG60_14790; aromatic-amino-acid transaminase: CDG60_09335.

[Tyrosine biosynthesis, chorismate => arogenate => tyrosine (module M00040, complete in this genome)]
Step 1: Chorismate <=> Prephenate. Reaction R01715 (CDG60_11910), as in step 1 of module M00024.
Step 2: Prephenate <=> L-Arogenate. Oxaloacetate + L-Arogenate <=> L-Aspartate + Prephenate (R01731, EC 2.6.1.57). Catalysed by aromatic-amino-acid transaminase: CDG60_09335.
Step 3: L-Arogenate <=> L-Tyrosine. L-Arogenate + NAD+ <=> L-Tyrosine + CO2 + NADH + H+ (R00732, EC 1.3.1.43). Catalysed by cyclohexadieny/prephenate dehydrogenase / 3-phosphoshikimate 1-carboxyvinyltransferase: CDG60_11905.

[Cysteine biosynthesis, serine => cysteine (module M00021, complete in this genome)]
Step 1: L-Serine <=> O-Acetyl-L-serine. L-Serine + Acetyl-CoA <=> O-Acetyl-L-serine + CoA (R00586, EC 2.3.1.30). Catalysed by serine O-acetyltransferase: CDG60_10925, cysE (CDG60_11260).
Step 2: O-Acetyl-L-serine + Hydrogen sulfide <=> L-Cysteine. O-Acetyl-L-serine + Hydrogen sulfide <=> L-Cysteine + Acetate (R00897, EC 2.5.1.47). Catalysed by cysteine synthase: cysK (CDG60_09255).

[Ubiquinone biosynthesis, prokaryotes, chorismate (+ polyprenyl-PP) => ubiquinol (module M00117, partly present)]
Step 1: Chorismate <=> 4-Hydroxybenzoate. 4-Hydroxybenzoate + Pyruvate <=> Chorismate (R01302, EC 4.1.3.40). Catalysed by chorismate lyase: CDG60_12915.
Step 2: 4-Hydroxybenzoate + all-trans-Polyprenyl diphosphate <=> 4-Hydroxy-3-polyprenylbenzoate. all-trans-Polyprenyl diphosphate + 4-Hydroxybenzoate <=> 4-Hydroxy-3-polyprenylbenzoate + Diphosphate (R05000, EC 2.5.1.39). Catalysed by 4-hydroxybenzoate polyprenyltransferase: CDG60_12910.
Step 3: 4-Hydroxy-3-polyprenylbenzoate <=> 2-Polyprenylphenol. Reaction R04985. No gene is listed for this step.
Step 4: 2-Polyprenylphenol <=> 2-Polyprenyl-6-hydroxyphenol. 2-Polyprenylphenol + NADPH + H+ + Oxygen <=> 2-Polyprenyl-6-hydroxyphenol + NADP+ + H2O (R08768, EC 1.14.13.240). Catalysed by 2-polyprenylphenol 6-hydroxylase: CDG60_06005.
Step 5: 2-Polyprenyl-6-hydroxyphenol <=> 2-Polyprenyl-6-methoxyphenol. 2-Polyprenyl-6-hydroxyphenol + S-Adenosyl-L-methionine <=> 2-Polyprenyl-6-methoxyphenol + S-Adenosyl-L-homocysteine (R08769, EC 2.1.1.222). Catalysed by 2-polyprenyl-6-hydroxyphenyl methylase / 3-demethylubiquinone-9 3-methyltransferase: ubiG (CDG60_00990).
Step 6: 2-Polyprenyl-6-methoxyphenol <=> 2-Methoxy-6-all-trans-polyprenyl-1,4-benzoquinol. 2-Polyprenyl-6-methoxyphenol + Oxygen <=> 2-Methoxy-6-all-trans-polyprenyl-1,4-benzoquinol + H2O (R12658, EC 1.14.13.-). Catalysed by 2-octaprenyl-6-methoxyphenol hydroxylase: CDG60_06000.
Step 7: 2-Methoxy-6-all-trans-polyprenyl-1,4-benzoquinol <=> 5-Methoxy-2-methyl-3-(all-trans-polyprenyl)benzene-1,4-diol. S-Adenosyl-L-methionine + 2-Methoxy-6-all-trans-polyprenyl-1,4-benzoquinol <=> S-Adenosyl-L-homocysteine + 5-Methoxy-2-methyl-3-(all-trans-polyprenyl)benzene-1,4-diol (R09737, EC 2.1.1.201). Catalysed by demethylmenaquinone methyltransferase / 2-methoxy-6-polyprenyl-1,4-benzoquinol methylase: ubiE (CDG60_02630).
Step 8: 5-Methoxy-2-methyl-3-(all-trans-polyprenyl)benzene-1,4-diol <=> 3-Demethylubiquinol. 5-Methoxy-2-methyl-3-(all-trans-polyprenyl)benzene-1,4-diol + Reduced acceptor + Oxygen <=> 3-Demethylubiquinol + Acceptor + H2O (R12067, EC 1.14.99.60). Catalysed by 3-demethoxyubiquinol 3-hydroxylase: coq7 (CDG60_07475).
Step 9: 3-Demethylubiquinol <=> Ubiquinol. S-Adenosyl-L-methionine + 3-Demethylubiquinol <=> S-Adenosyl-L-homocysteine + Ubiquinol (R12657, EC 2.1.1.64). Catalysed by 2-polyprenyl-6-hydroxyphenyl methylase / 3-demethylubiquinone-9 3-methyltransferase: ubiG.

[C5 isoprenoid biosynthesis, non-mevalonate pathway (module M00096, partly present)]
Step 1: D-Glyceraldehyde 3-phosphate + Pyruvate <=> 1-Deoxy-D-xylulose 5-phosphate. Pyruvate + D-Glyceraldehyde 3-phosphate <=> 1-Deoxy-D-xylulose 5-phosphate + CO2 (R05636, EC 2.2.1.7). Catalysed by 1-deoxy-D-xylulose-5-phosphate synthase: CDG60_16150.
Step 2: 1-Deoxy-D-xylulose 5-phosphate <=> 2-C-Methyl-D-erythritol 4-phosphate. 2-C-Methyl-D-erythritol 4-phosphate + NADP+ <=> 1-Deoxy-D-xylulose 5-phosphate + NADPH + H+ (R05688, EC 1.1.1.267). Catalysed by 1-deoxy-D-xylulose-5-phosphate reductoisomerase: CDG60_10220.
Step 3: 2-C-Methyl-D-erythritol 4-phosphate <=> 4-(Cytidine 5'-diphospho)-2-C-methyl-D-erythritol. 2-C-Methyl-D-erythritol 4-phosphate + CTP <=> 4-(Cytidine 5'-diphospho)-2-C-methyl-D-erythritol + Diphosphate (R05633, EC 2.7.7.60). Catalysed by 2-C-methyl-D-erythritol 4-phosphate cytidylyltransferase: CDG60_08140.
Step 4: 4-(Cytidine 5'-diphospho)-2-C-methyl-D-erythritol <=> 2-Phospho-4-(cytidine 5'-diphospho)-2-C-methyl-D-erythritol. 4-(Cytidine 5'-diphospho)-2-C-methyl-D-erythritol + ATP <=> 2-Phospho-4-(cytidine 5'-diphospho)-2-C-methyl-D-erythritol + ADP (R05634, EC 2.7.1.148). Catalysed by 4-diphosphocytidyl-2-C-methyl-D-erythritol kinase: CDG60_05440.
Step 5: 2-Phospho-4-(cytidine 5'-diphospho)-2-C-methyl-D-erythritol <=> 2-C-Methyl-D-erythritol 2,4-cyclodiphosphate. 2-Phospho-4-(cytidine 5'-diphospho)-2-C-methyl-D-erythritol <=> 2-C-Methyl-D-erythritol 2,4-cyclodiphosphate + CMP (R05637, EC 4.6.1.12). Catalysed by 2-C-methyl-D-erythritol 2,4-cyclodiphosphate synthase: CDG60_08165.
Step 6: 2-C-Methyl-D-erythritol 2,4-cyclodiphosphate <=> 1-Hydroxy-2-methyl-2-butenyl 4-diphosphate. 2-C-Methyl-D-erythritol 2,4-cyclodiphosphate + 2 Reduced ferredoxin <=> 1-Hydroxy-2-methyl-2-butenyl 4-diphosphate + H2O + 2 Oxidized ferredoxin (R08689, EC 1.17.7.1). Catalysed by (E)-4-hydroxy-3-methylbut-2-enyl-diphosphate synthase: CDG60_15150. Alternatively: 1-Hydroxy-2-methyl-2-butenyl 4-diphosphate + H2O + Oxidized flavodoxin <=> 2-C-Methyl-D-erythritol 2,4-cyclodiphosphate + Reduced flavodoxin (R10859, EC 1.17.7.3). Catalysed by (E)-4-hydroxy-3-methylbut-2-enyl-diphosphate synthase: CDG60_15150.
Step 7: 1-Hydroxy-2-methyl-2-butenyl 4-diphosphate <=> Isopentenyl diphosphate. 1-Hydroxy-2-methyl-2-butenyl 4-diphosphate + 2 Reduced ferredoxin + 2 H+ <=> Isopentenyl diphosphate + 2 Oxidized ferredoxin + H2O (R05884, EC 1.17.7.4). Catalysed by 4-hydroxy-3-methylbut-2-en-1-yl diphosphate reductase: CDG60_16540.
Step 8: Isopentenyl diphosphate <=> Dimethylallyl diphosphate. Reaction R01123. No gene is listed for this step.

[Lysine biosynthesis, DAP aminotransferase pathway, aspartate => lysine (module M00527, partly present)]
Step 1: L-Aspartate <=> 4-Phospho-L-aspartate. Reaction R00480 (CDG60_11050), as in step 1 of module M00018.
Step 2: 4-Phospho-L-aspartate <=> L-Aspartate 4-semialdehyde. Reaction R02291 (asd), as in step 2 of module M00018.
Step 3: L-Aspartate 4-semialdehyde <=> (2S,4S)-4-Hydroxy-2,3,4,5-tetrahydrodipicolinate. L-Aspartate 4-semialdehyde + Pyruvate <=> (2S,4S)-4-Hydroxy-2,3,4,5-tetrahydrodipicolinate + H2O (R10147, EC 4.3.3.7). Catalysed by 4-hydroxy-tetrahydrodipicolinate synthase: dapA (CDG60_04510), CDG60_14485, CDG60_17670.
Step 4: (2S,4S)-4-Hydroxy-2,3,4,5-tetrahydrodipicolinate <=> 2,3,4,5-Tetrahydrodipicolinate. 2,3,4,5-Tetrahydrodipicolinate + NAD+ + H2O <=> (2S,4S)-4-Hydroxy-2,3,4,5-tetrahydrodipicolinate + NADH + H+ (R04198, EC 1.17.1.8). Catalysed by 4-hydroxy-tetrahydrodipicolinate reductase: CDG60_01045. Alternatively: 2,3,4,5-Tetrahydrodipicolinate + NADP+ + H2O <=> (2S,4S)-4-Hydroxy-2,3,4,5-tetrahydrodipicolinate + NADPH + H+ (R04199, EC 1.17.1.8). Catalysed by 4-hydroxy-tetrahydrodipicolinate reductase: CDG60_01045.
Step 5: 2,3,4,5-Tetrahydrodipicolinate <=> LL-2,6-Diaminoheptanedioate. Reaction R07613. No gene is listed for this step.
Step 6: LL-2,6-Diaminoheptanedioate <=> meso-2,6-Diaminoheptanedioate (R02735, EC 5.1.1.7). Catalysed by diaminopimelate epimerase: CDG60_06465.
Step 7: meso-2,6-Diaminoheptanedioate <=> L-Lysine. meso-2,6-Diaminoheptanedioate <=> L-Lysine + CO2 (R00451, EC 4.1.1.20). Catalysed by diaminopimelate decarboxylase: lysA (CDG60_06460).

[Ornithine-ammonia cycle (module M00978, partly present)]
Step 1: Ammonia <=> L-Glutamine. ATP + L-Glutamate + Ammonia <=> ADP + Orthophosphate + L-Glutamine (R00253, EC 6.3.1.2). Catalysed by glutamine synthetase: glnA (CDG60_12970).
Step 2: L-Glutamine <=> Carbamoyl phosphate. 2 ATP + L-Glutamine + HCO3- + H2O <=> 2 ADP + Orthophosphate + L-Glutamate + Carbamoyl phosphate (R00575, EC 6.3.5.5). Catalysed by carbamoyl-phosphate synthase large subunit: CDG60_05740; carbamoyl-phosphate synthase small subunit: CDG60_05745.
Step 3: Carbamoyl phosphate <=> L-Citrulline. Carbamoyl phosphate + L-Ornithine <=> Orthophosphate + L-Citrulline (R01398, EC 2.1.3.3). Catalysed by ornithine carbamoyltransferase: argF (CDG60_08465).
Step 4: L-Citrulline <=> N-(L-Arginino)succinate. ATP + L-Citrulline + L-Aspartate <=> AMP + Diphosphate + N-(L-Arginino)succinate (R01954, EC 6.3.4.5). Catalysed by argininosuccinate synthase: CDG60_06255.
Step 5: N-(L-Arginino)succinate <=> L-Arginine. N-(L-Arginino)succinate <=> Fumarate + L-Arginine (R01086, EC 4.3.2.1). Catalysed by argininosuccinate lyase: argH (CDG60_02125).
Step 6: L-Arginine <=> CO2 + Ammonia. Reaction R13308. No gene is listed for this step.

[Pantothenate biosynthesis, valine/L-aspartate => pantothenate (module M00119, partly present)]
Step 1: L-Valine <=> 3-Methyl-2-oxobutanoic acid. Reaction R01214 (CDG60_03760), as in step 5 of module M00019.
Step 2: 3-Methyl-2-oxobutanoic acid <=> 2-Dehydropantoate. 5,10-Methylenetetrahydrofolate + 3-Methyl-2-oxobutanoic acid + H2O <=> Tetrahydrofolate + 2-Dehydropantoate (R01226, EC 2.1.2.11). Catalysed by 3-methyl-2-oxobutanoate hydroxymethyltransferase: panB (CDG60_15100).
Step 3: 2-Dehydropantoate <=> (R)-Pantoate. Reaction R02472. No gene is listed for this step.
Step 4: New starting compound: L-Aspartate <=> beta-Alanine. L-Aspartate <=> beta-Alanine + CO2 (R00489, EC 4.1.1.11). Catalysed by aspartate 1-decarboxylase: CDG60_05400.
Step 5: (R)-Pantoate + beta-Alanine <=> Pantothenate. ATP + (R)-Pantoate + beta-Alanine <=> AMP + Diphosphate + Pantothenate (R02473, EC 6.3.2.1). Catalysed by pantoate--beta-alanine ligase: CDG60_15095.

[C10-C20 isoprenoid biosynthesis, bacteria (module M00364, partly present)]
Step 1: Dimethylallyl diphosphate + Isopentenyl diphosphate <=> Geranyl diphosphate. Dimethylallyl diphosphate + Isopentenyl diphosphate <=> Diphosphate + Geranyl diphosphate (R01658, EC 2.5.1.1). Catalysed by farnesyl diphosphate synthase: CDG60_13890.
Step 2: Geranyl diphosphate + Isopentenyl diphosphate <=> trans,trans-Farnesyl diphosphate. Geranyl diphosphate + Isopentenyl diphosphate <=> Diphosphate + trans,trans-Farnesyl diphosphate (R02003, EC 2.5.1.10). Catalysed by farnesyl diphosphate synthase: CDG60_13890.
Step 3: trans,trans-Farnesyl diphosphate + Isopentenyl diphosphate <=> Geranylgeranyl diphosphate. Reaction R02061. No gene is listed for this step.

[dTDP-L-Rha biosynthesis, Glc-1P => dTDP-L-Rha (module M00793, partly present)]
Step 1: D-Glucose 1-phosphate <=> dTDP-glucose. dTTP + D-Glucose 1-phosphate <=> Diphosphate + dTDP-glucose (R02328, EC 2.7.7.24). Catalysed by glucose-1-phosphate thymidylyltransferase: rfbA (CDG60_03805).
Step 2: dTDP-glucose <=> dTDP-4-oxo-6-deoxy-D-glucose. dTDP-glucose <=> dTDP-4-oxo-6-deoxy-D-glucose + H2O (R06513, EC 4.2.1.46). Catalysed by dTDP-glucose 4,6-dehydratase: rfbB (CDG60_03800).
Step 3: dTDP-4-oxo-6-deoxy-D-glucose <=> dTDP-4-dehydro-beta-L-rhamnose. Reaction R06514. No gene is listed for this step.
Step 4: dTDP-4-dehydro-beta-L-rhamnose <=> dTDP-L-rhamnose. Reaction R02777. No gene is listed for this step.

[Further reactions]
- 3-Oxo-OPC8-CoA <=> OPC6-CoA. OPC6-CoA + Acetyl-CoA <=> CoA + 3-Oxo-OPC8-CoA (R07891, EC 2.3.1.16). Catalysed by acetyl-CoA acyltransferase: fadA (CDG60_02355), fadI (CDG60_11040).
- 3-Oxo-OPC6-CoA <=> OPC4-CoA. OPC4-CoA + Acetyl-CoA <=> CoA + 3-Oxo-OPC6-CoA (R07895, EC 2.3.1.16). Catalysed by acetyl-CoA acyltransferase: fadA, fadI.
- 3-Oxo-OPC4-CoA <=> (+)-7-Isojasmonic acid CoA. (+)-7-Isojasmonic acid CoA + Acetyl-CoA <=> CoA + 3-Oxo-OPC4-CoA (R07899, EC 2.3.1.16). Catalysed by acetyl-CoA acyltransferase: fadA, fadI.
- Acetyl-CoA <=> Acetoacetyl-CoA. 2 Acetyl-CoA <=> CoA + Acetoacetyl-CoA (R00238, EC 2.3.1.16, 2.3.1.9). Catalysed by acetyl-CoA C-acetyltransferase: CDG60_04300, CDG60_04355, CDG60_10855, CDG60_11500; acetyl-CoA acyltransferase: fadA, fadI.
- Chorismate <=> Isochorismate (R01717, EC 5.4.4.2). Catalysed by isochorismate synthase: CDG60_13095.
- 2-Phosphoglycolate <=> Glycolate. 2-Phosphoglycolate + H2O <=> Glycolate + Orthophosphate (R01334, EC 3.1.3.18). Catalysed by phosphoglycolate phosphatase: CDG60_02190, CDG60_02950, CDG60_04475.
- Hydrogen peroxide <=> Oxygen. 2 Hydrogen peroxide <=> Oxygen + 2 H2O (R00009, EC 1.11.1.6). Catalysed by catalase: CDG60_17615.
- Glycine <=> L-Serine. 5,10-Methylenetetrahydrofolate + Glycine + H2O <=> Tetrahydrofolate + L-Serine (R00945, EC 2.1.2.1). Catalysed by glycine hydroxymethyltransferase: CDG60_12120.
- Hydroxypyruvate <=> D-Glycerate. D-Glycerate + NAD+ <=> Hydroxypyruvate + NADH + H+ (R01388, EC 1.1.1.29, 1.1.1.81). Catalysed by glycerate dehydrogenase: CDG60_02850; glyoxylate/hydroxypyruvate/2-ketogluconate reductase: CDG60_07810.
- Hydroxypyruvate <=> D-Glycerate. D-Glycerate + NADP+ <=> Hydroxypyruvate + NADPH + H+ (R01392, EC 1.1.1.79, 1.1.1.81). Catalysed by glyoxylate/hydroxypyruvate/2-ketogluconate reductase: CDG60_07810.
- Glycine <=> Ammonia. Glycine + Tetrahydrofolate + NAD+ <=> 5,10-Methylenetetrahydrofolate + Ammonia + CO2 + NADH + H+ (R01221, EC 1.4.1.27). Catalysed by dihydrolipoyl dehydrogenase: lpdA (CDG60_05610), CDG60_15405; glycine cleavage system H protein: gcvH (CDG60_09310).
- Demethylmenaquinol <=> Menaquinol. Demethylmenaquinol + S-Adenosyl-L-methionine <=> Menaquinol + S-Adenosyl-L-homocysteine (R09736, EC 2.1.1.163). Catalysed by demethylmenaquinone methyltransferase / 2-methoxy-6-polyprenyl-1,4-benzoquinol methylase: ubiE.
- D-Mannose 6-phosphate <=> D-Mannose 1-phosphate (R01818, EC 5.4.2.8). Catalysed by phosphomannomutase: CDG60_01155; phosphomannomutase / phosphoglucomutase: CDG60_04635.
- Anthraniloyl-CoA <=> 2-Methylquinolin-4-ol. Anthraniloyl-CoA + 2 Malonyl-CoA <=> 2-Methylquinolin-4-ol + 3 CO2 + 3 CoA (R12049, EC 2.3.1.-). Catalysed by acyl carrier protein: CDG60_05000.
- Indoleglycerol phosphate <=> Indole. Indoleglycerol phosphate <=> Indole + D-Glyceraldehyde 3-phosphate (R02340, EC 4.2.1.20). Catalysed by tryptophan synthase alpha chain: CDG60_04025; tryptophan synthase beta chain: trpB.
- L-Methionine <=> S-Adenosyl-L-methionine. Orthophosphate + Diphosphate + S-Adenosyl-L-methionine <=> ATP + L-Methionine + H2O (R00177, EC 2.5.1.6). Catalysed by S-adenosylmethionine synthetase: CDG60_10610.
- L-Arogenate <=> L-Phenylalanine. L-Arogenate <=> L-Phenylalanine + H2O + CO2 (R00691, EC 4.2.1.51). Catalysed by chorismate mutase / prephenate dehydratase: CDG60_11910.
- L-Glutamate + L-Cysteine => gamma-L-Glutamyl-L-cysteine. ATP + L-Glutamate + L-Cysteine <=> ADP + Orthophosphate + gamma-L-Glutamyl-L-cysteine (R00894, EC 6.3.2.2). Catalysed by glutamate---cysteine ligase: CDG60_17510.
- trans,trans-Farnesyl diphosphate <=> di-trans,poly-cis-Undecaprenyl diphosphate. trans,trans-Farnesyl diphosphate + 8 Isopentenyl diphosphate <=> di-trans,poly-cis-Undecaprenyl diphosphate + 8 Diphosphate (R06447, EC 2.5.1.31). Catalysed by undecaprenyl diphosphate synthase: uppS (CDG60_10230).
- trans,trans-Farnesyl diphosphate <=> all-trans-Octaprenyl diphosphate. trans,trans-Farnesyl diphosphate + 5 Isopentenyl diphosphate <=> all-trans-Octaprenyl diphosphate + 5 Diphosphate (R09248, EC 2.5.1.90). Catalysed by octaprenyl-diphosphate synthase: CDG60_05265.
